# Carbon metabolism - Ectopseudomonas toyotomiensis
KEGG pathway pty01200
Organism: Ectopseudomonas toyotomiensis (Prokaryotes > Bacteria > other Gammaproteobacteria > Ectopseudomonas)
Projected from a reference pathway through KEGG orthologs, so not all of it need apply to this organism.
Class: Pathway map

[Citrate cycle (TCA cycle, Krebs cycle) (module M00009, complete in this genome)]
1) Acetyl-CoA + Oxaloacetate <=> Citrate. Citrate + CoA <=> Acetyl-CoA + H2O + Oxaloacetate (R00351, EC 2.3.3.1, 2.3.3.5). Catalysed by citrate synthase: gltA (JWV26_23070), JWV26_24110; 2-methylcitrate synthase: prpC (JWV26_22715).
2) Citrate => Isocitrate. Citrate <=> cis-Aconitate + H2O (R01325, EC 4.2.1.3). Catalysed by aconitate hydratase 2 / 2-methylisocitrate dehydratase: acnB (JWV26_21120); aconitate hydratase A / 2-methylisocitrate dehydratase: acnA (JWV26_00505). Then: Isocitrate <=> cis-Aconitate + H2O (R01900, EC 4.2.1.3). Catalysed by aconitate hydratase 2 / 2-methylisocitrate dehydratase: acnB; aconitate hydratase A / 2-methylisocitrate dehydratase: acnA. Alternatively: Citrate <=> Isocitrate (R01324, EC 4.2.1.3). Catalysed by aconitate hydratase 2 / 2-methylisocitrate dehydratase: acnB; aconitate hydratase A / 2-methylisocitrate dehydratase: acnA.
3) Isocitrate => 2-Oxoglutarate. Isocitrate + NADP+ <=> Oxalosuccinate + NADPH + H+ (R01899, EC 1.1.1.42). Catalysed by isocitrate dehydrogenase: JWV26_21625, icd (JWV26_21630). Then: Oxalosuccinate <=> 2-Oxoglutarate + CO2 (R00268, EC 1.1.1.42). Catalysed by isocitrate dehydrogenase: JWV26_21625, icd. Alternatively: Isocitrate + NADP+ <=> 2-Oxoglutarate + CO2 + NADPH + H+ (R00267, EC 1.1.1.42). Catalysed by isocitrate dehydrogenase: JWV26_21625, icd.
4) 2-Oxoglutarate + Enzyme N6-(lipoyl)lysine => [Dihydrolipoyllysine-residue succinyltransferase] S-succinyldihydrolipoyllysine. 2-Oxoglutarate + Thiamin diphosphate <=> 3-Carboxy-1-hydroxypropyl-ThPP + CO2 (R00621, EC 1.2.4.2). Catalysed by 2-oxoglutarate dehydrogenase E1 component: JWV26_23045. Then: 3-Carboxy-1-hydroxypropyl-ThPP + Enzyme N6-(lipoyl)lysine <=> [Dihydrolipoyllysine-residue succinyltransferase] S-succinyldihydrolipoyllysine + Thiamin diphosphate (R03316, EC 1.2.4.2). Catalysed by 2-oxoglutarate dehydrogenase E1 component: JWV26_23045. Alternatively: 2-Oxoglutarate + Enzyme N6-(lipoyl)lysine <=> [Dihydrolipoyllysine-residue succinyltransferase] S-succinyldihydrolipoyllysine + CO2 (R01700, EC 1.2.4.2). Catalysed by 2-oxoglutarate dehydrogenase E1 component: JWV26_23045.
5) [Dihydrolipoyllysine-residue succinyltransferase] S-succinyldihydrolipoyllysine => Succinyl-CoA + Enzyme N6-(dihydrolipoyl)lysine. Succinyl-CoA + Enzyme N6-(dihydrolipoyl)lysine <=> CoA + [Dihydrolipoyllysine-residue succinyltransferase] S-succinyldihydrolipoyllysine (R02570, EC 2.3.1.61). Catalysed by 2-oxoglutarate dehydrogenase E2 component (dihydrolipoamide succinyltransferase): odhB (JWV26_23040).
6) Enzyme N6-(dihydrolipoyl)lysine => Enzyme N6-(lipoyl)lysine. Enzyme N6-(dihydrolipoyl)lysine + NAD+ <=> Enzyme N6-(lipoyl)lysine + NADH + H+ (R07618, EC 1.8.1.4). Catalysed by dihydrolipoyl dehydrogenase: lpdA (JWV26_16240), lpdA (JWV26_23035).
7) Succinyl-CoA <=> Succinate. ATP + Succinate + CoA <=> ADP + Orthophosphate + Succinyl-CoA (R00405, EC 6.2.1.5). Catalysed by succinyl-CoA synthetase alpha subunit: sucD (JWV26_23025); succinyl-CoA synthetase beta subunit: sucC (JWV26_23030).
8) Succinate <=> Fumarate. Quinone + Succinate <=> Hydroquinone + Fumarate (R02164, EC 1.3.5.1). Catalysed by succinate dehydrogenase flavoprotein subunit: JWV26_23055; succinate dehydrogenase iron-sulfur subunit: JWV26_23050; succinate dehydrogenase cytochrome b subunit: sdhC (JWV26_23065); succinate dehydrogenase membrane anchor subunit: sdhD (JWV26_23060).
9) Fumarate <=> (S)-Malate. (S)-Malate <=> Fumarate + H2O (R01082, EC 4.2.1.2). Catalysed by fumarate hydratase, class I: JWV26_03380; fumarate hydratase, class II: JWV26_15295, JWV26_19335.
10) (S)-Malate => Oxaloacetate. (S)-Malate + Quinone <=> Oxaloacetate + Hydroquinone (R00361, EC 1.1.5.4). Catalysed by malate dehydrogenase (quinone): JWV26_02400, mqo (JWV26_05415).

[Methylcitrate cycle (module M00982, complete in this genome)]
1) Oxaloacetate + Propanoyl-CoA <=> 2-Methylcitrate. 2-Methylcitrate + CoA <=> Propanoyl-CoA + Oxaloacetate + H2O (R00931, EC 2.3.3.5). Catalysed by 2-methylcitrate synthase: prpC.
2) 2-Methylcitrate => 2-Methyl-trans-aconitate. 2-Methylcitrate <=> 2-Methyl-trans-aconitate + H2O (R11263, EC 4.2.1.117). Catalysed by 2-methylcitrate dehydratase (2-methyl-trans-aconitate forming): acnD (JWV26_22710).
3) 2-Methyl-trans-aconitate <=> (Z)-But-2-ene-1,2,3-tricarboxylate (R11264, EC 5.3.3.-). Catalysed by 2-methylaconitate isomerase: prpF (JWV26_22705).
Alternative to steps 2-3: 2-Methylcitrate => (Z)-But-2-ene-1,2,3-tricarboxylate. 2-Methylcitrate <=> (Z)-But-2-ene-1,2,3-tricarboxylate + H2O (R04424, EC 4.2.1.79). Catalysed by 2-methylcitrate dehydratase: JWV26_24080.
4) (Z)-But-2-ene-1,2,3-tricarboxylate <=> (2S,3R)-3-Hydroxybutane-1,2,3-tricarboxylate. (2S,3R)-3-Hydroxybutane-1,2,3-tricarboxylate <=> (Z)-But-2-ene-1,2,3-tricarboxylate + H2O (R04425, EC 4.2.1.99). Catalysed by aconitate hydratase 2 / 2-methylisocitrate dehydratase: acnB; aconitate hydratase A / 2-methylisocitrate dehydratase: acnA.
5) (2S,3R)-3-Hydroxybutane-1,2,3-tricarboxylate <=> Succinate. (2S,3R)-3-Hydroxybutane-1,2,3-tricarboxylate <=> Pyruvate + Succinate (R00409, EC 4.1.3.30). Catalysed by isocitrate/methylisocitrate lyase: JWV26_21575; methylisocitrate lyase: prpB (JWV26_22720).
6) Succinate <=> Fumarate. Reaction R02164 (JWV26_23055, JWV26_23050, sdhC, sdhD), as in step 8 of module M00009.
7) Fumarate <=> (S)-Malate. Reaction R01082 (JWV26_03380, JWV26_15295, JWV26_19335), as in step 9 of module M00009.
8) (S)-Malate => Oxaloacetate. Reaction R00361 (JWV26_02400, mqo), as in step 10 of module M00009.

[Glycolysis, core module involving three-carbon compounds (module M00002, complete in this genome)]
1) Glycerone phosphate <=> D-Glyceraldehyde 3-phosphate. D-Glyceraldehyde 3-phosphate <=> Glycerone phosphate (R01015, EC 5.3.1.1). Catalysed by triosephosphate isomerase (TIM): JWV26_05110.
2) D-Glyceraldehyde 3-phosphate <=> 3-Phospho-D-glyceroyl phosphate. D-Glyceraldehyde 3-phosphate + Orthophosphate + NAD+ <=> 3-Phospho-D-glyceroyl phosphate + NADH + H+ (R01061, EC 1.2.1.12). Catalysed by glyceraldehyde 3-phosphate dehydrogenase (phosphorylating): gap (JWV26_17120), JWV26_18630.
3) 3-Phospho-D-glyceroyl phosphate <=> 3-Phospho-D-glycerate. ATP + 3-Phospho-D-glycerate <=> ADP + 3-Phospho-D-glyceroyl phosphate (R01512, EC 2.7.2.3). Catalysed by phosphoglycerate kinase: JWV26_12925.
4) 3-Phospho-D-glycerate <=> 2-Phospho-D-glycerate. 2-Phospho-D-glycerate <=> 3-Phospho-D-glycerate (R01518, EC 5.4.2.12). Catalysed by 2,3-bisphosphoglycerate-independent phosphoglycerate mutase: JWV26_08225.
5) 2-Phospho-D-glycerate <=> Phosphoenolpyruvate. 2-Phospho-D-glycerate <=> Phosphoenolpyruvate + H2O (R00658, EC 4.2.1.11). Catalysed by enolase 1/2/3: eno (JWV26_02110).
6) Phosphoenolpyruvate => Pyruvate. ATP + Pyruvate <=> ADP + Phosphoenolpyruvate (R00200, EC 2.7.1.40). Catalysed by pyruvate kinase: pyk (JWV26_00785), pyk (JWV26_03350).

[Pentose phosphate pathway, non-oxidative phase, fructose-6P => ribose-5P (module M00007, complete in this genome)]
1) D-Fructose 6-phosphate + D-Glyceraldehyde 3-phosphate <=> D-Erythrose 4-phosphate + D-Xylulose 5-phosphate (R01067, EC 2.2.1.1). Catalysed by transketolase: tkt (JWV26_12915), JWV26_18955, JWV26_18960.
2) D-Erythrose 4-phosphate + D-Fructose 6-phosphate <=> Sedoheptulose 7-phosphate + D-Glyceraldehyde 3-phosphate. Sedoheptulose 7-phosphate + D-Glyceraldehyde 3-phosphate <=> D-Erythrose 4-phosphate + D-Fructose 6-phosphate (R08575, EC 2.2.1.2). Catalysed by transaldolase: tal (JWV26_00345).
3) Sedoheptulose 7-phosphate + D-Glyceraldehyde 3-phosphate <=> D-Ribose 5-phosphate + D-Xylulose 5-phosphate (R01641, EC 2.2.1.1). Catalysed by transketolase: tkt, JWV26_18955, JWV26_18960.
4) D-Xylulose 5-phosphate <=> D-Ribulose 5-phosphate. D-Ribulose 5-phosphate <=> D-Xylulose 5-phosphate (R01529, EC 5.1.3.1). Catalysed by ribulose-phosphate 3-epimerase: rpe (JWV26_07070).
5) D-Ribulose 5-phosphate <=> D-Ribose 5-phosphate. D-Ribose 5-phosphate <=> D-Ribulose 5-phosphate (R01056, EC 5.3.1.6). Catalysed by ribose 5-phosphate isomerase A: rpiA (JWV26_08110).

[Entner-Doudoroff pathway, glucose-6P => glyceraldehyde-3P + pyruvate (module M00008, complete in this genome)]
1) beta-D-Glucose 6-phosphate => D-Glucono-1,5-lactone 6-phosphate. beta-D-Glucose 6-phosphate + NADP+ <=> D-Glucono-1,5-lactone 6-phosphate + NADPH + H+ (R02736, EC 1.1.1.363, 1.1.1.49). Catalysed by glucose-6-phosphate 1-dehydrogenase: zwf (JWV26_02740), JWV26_09440.
2) D-Glucono-1,5-lactone 6-phosphate => 6-Phospho-D-gluconate. D-Glucono-1,5-lactone 6-phosphate + H2O <=> 6-Phospho-D-gluconate (R02035, EC 3.1.1.31). Catalysed by 6-phosphogluconolactonase: pgl (JWV26_02735).
3) 6-Phospho-D-gluconate => 2-Dehydro-3-deoxy-6-phospho-D-gluconate. 6-Phospho-D-gluconate <=> 2-Dehydro-3-deoxy-6-phospho-D-gluconate + H2O (R02036, EC 4.2.1.12). Catalysed by phosphogluconate dehydratase: JWV26_17125.
4) 2-Dehydro-3-deoxy-6-phospho-D-gluconate <=> D-Glyceraldehyde 3-phosphate + Pyruvate (R05605, EC 4.1.2.14). Catalysed by 2-dehydro-3-deoxyphosphogluconate aldolase / (4S)-4-hydroxy-2-oxoglutarate aldolase: JWV26_02730.

[Glycine cleavage system (module M00621, complete in this genome)]
1) Glycine + Lipoylprotein <=> [Protein]-S8-aminomethyldihydrolipoyllysine + CO2 (R03425, EC 1.4.4.2). Catalysed by glycine cleavage system P protein (glycine dehydrogenase): gcvP (JWV26_17315); glycine cleavage system P protein (glycine dehydrogenase) subunit 2: gcvPB (JWV26_23850).
2) [Protein]-S8-aminomethyldihydrolipoyllysine + Tetrahydrofolate <=> Dihydrolipoylprotein + 5,10-Methylenetetrahydrofolate + Ammonia (R04125, EC 2.1.2.10). Catalysed by glycine cleavage system T protein (aminomethyltransferase): gcvT (JWV26_12390), gcvT (JWV26_17305).
3) Dihydrolipoylprotein => Lipoylprotein. Dihydrolipoylprotein + NAD+ <=> Lipoylprotein + NADH + H+ (R03815, EC 1.8.1.4). Catalysed by dihydrolipoyl dehydrogenase: lpdA.
4) From the substrate of step 2: Glycine + Tetrahydrofolate => Ammonia + 5,10-Methylenetetrahydrofolate. Glycine + Tetrahydrofolate + NAD+ <=> 5,10-Methylenetetrahydrofolate + Ammonia + CO2 + NADH + H+ (R01221, EC 1.4.1.27). Catalysed by glycine cleavage system P protein (glycine dehydrogenase): gcvP; glycine cleavage system P protein (glycine dehydrogenase) subunit 2: gcvPB; dihydrolipoyl dehydrogenase: lpdA; glycine cleavage system T protein (aminomethyltransferase): gcvT; glycine cleavage system H protein: gcvH (JWV26_12395), gcvH (JWV26_17320).

[Serine biosynthesis, glycerate-3P => serine (module M00020, complete in this genome)]
1) 3-Phospho-D-glycerate => 3-Phosphonooxypyruvate. 3-Phospho-D-glycerate + NAD+ <=> 3-Phosphonooxypyruvate + NADH + H+ (R01513, EC 1.1.1.95). Catalysed by D-3-phosphoglycerate dehydrogenase / 2-oxoglutarate reductase: serA (JWV26_08160), JWV26_16490, JWV26_24095.
2) 3-Phosphonooxypyruvate => O-Phospho-L-serine. O-Phospho-L-serine + 2-Oxoglutarate <=> 3-Phosphonooxypyruvate + L-Glutamate (R04173, EC 2.6.1.52). Catalysed by phosphoserine aminotransferase: serC (JWV26_20145).
3) O-Phospho-L-serine => L-Serine. O-Phospho-L-serine + H2O <=> L-Serine + Orthophosphate (R00582, EC 3.1.3.3). Catalysed by phosphoserine phosphatase: serB (JWV26_13915); phosphoserine / homoserine phosphotransferase: thrH (JWV26_22760).

[Cysteine biosynthesis, serine => cysteine (module M00021, complete in this genome)]
1) L-Serine => O-Acetyl-L-serine. L-Serine + Acetyl-CoA <=> O-Acetyl-L-serine + CoA (R00586, EC 2.3.1.30). Catalysed by serine O-acetyltransferase: cysE (JWV26_04355).
2) O-Acetyl-L-serine + Hydrogen sulfide => L-Cysteine. O-Acetyl-L-serine + Hydrogen sulfide <=> L-Cysteine + Acetate (R00897, EC 2.5.1.47). Catalysed by cysteine synthase: cysK (JWV26_19825).

[Phosphate acetyltransferase-acetate kinase pathway, acetyl-CoA => acetate (module M00579, complete in this genome)]
1) Acetyl-CoA <=> Acetyl phosphate. Acetyl-CoA + Orthophosphate <=> CoA + Acetyl phosphate (R00230, EC 2.3.1.8). Catalysed by phosphate acetyltransferase: pta (JWV26_05265).
2) Acetyl phosphate <=> Acetate. ATP + Acetate <=> ADP + Acetyl phosphate (R00315, EC 2.7.2.1). Catalysed by acetate kinase: JWV26_05260.

[Reductive pentose phosphate cycle (Calvin cycle) (module M00165, partly present)]
1) CO2 + D-Ribulose 1,5-bisphosphate => 3-Phospho-D-glycerate. Reaction R00024. No gene is listed for this step.
2) 3-Phospho-D-glycerate <=> 3-Phospho-D-glyceroyl phosphate. Reaction R01512 (JWV26_12925), as in step 3 of module M00002.
3) 3-Phospho-D-glyceroyl phosphate <=> D-Glyceraldehyde 3-phosphate. Reaction R01061 (gap, JWV26_18630), as in step 2 of module M00002.
4) D-Glyceraldehyde 3-phosphate <=> Glycerone phosphate. Reaction R01015 (JWV26_05110), as in step 1 of module M00002.
5) D-Glyceraldehyde 3-phosphate + Glycerone phosphate <=> D-Fructose 1,6-bisphosphate. D-Fructose 1,6-bisphosphate <=> Glycerone phosphate + D-Glyceraldehyde 3-phosphate (R01068, EC 4.1.2.13). Catalysed by fructose-bisphosphate aldolase, class II: fba (JWV26_12940).
6) D-Fructose 1,6-bisphosphate => D-Fructose 6-phosphate. D-Fructose 1,6-bisphosphate + H2O <=> D-Fructose 6-phosphate + Orthophosphate (R00762, EC 3.1.3.11). Catalysed by fructose-1,6-bisphosphatase I: JWV26_13180.
7) D-Fructose 6-phosphate + D-Glyceraldehyde 3-phosphate <=> D-Erythrose 4-phosphate + D-Xylulose 5-phosphate. Reaction R01067 (tkt, JWV26_18955, JWV26_18960), as in step 1 of module M00007.
8) D-Erythrose 4-phosphate + Glycerone phosphate => Sedoheptulose 1,7-bisphosphate. Sedoheptulose 1,7-bisphosphate <=> Glycerone phosphate + D-Erythrose 4-phosphate (R01829, EC 4.1.2.13). Catalysed by fructose-bisphosphate aldolase, class II: fba.
9) From the product of step 7: D-Erythrose 4-phosphate + D-Fructose 6-phosphate <=> Sedoheptulose 7-phosphate + D-Glyceraldehyde 3-phosphate. Reaction R08575 (tal), as in step 2 of module M00007.
10) From the product of step 8: Sedoheptulose 1,7-bisphosphate => Sedoheptulose 7-phosphate. Reaction R01845. No gene is listed for this step.
11) Sedoheptulose 7-phosphate + D-Glyceraldehyde 3-phosphate <=> D-Ribose 5-phosphate + D-Xylulose 5-phosphate. Reaction R01641 (tkt, JWV26_18955, JWV26_18960), as in step 3 of module M00007.
12) D-Ribose 5-phosphate <=> D-Ribulose 5-phosphate. Reaction R01056 (rpiA), as in step 5 of module M00007.
13) From the product of step 11: D-Xylulose 5-phosphate <=> D-Ribulose 5-phosphate. Reaction R01529 (rpe), as in step 4 of module M00007.
14) D-Ribulose 5-phosphate => D-Ribulose 1,5-bisphosphate. Reaction R01523. No gene is listed for this step.

[Pentose phosphate pathway (Pentose phosphate cycle) (module M00004, partly present)]
1) beta-D-Glucose 6-phosphate => D-Glucono-1,5-lactone 6-phosphate. Reaction R02736 (zwf, JWV26_09440), as in step 1 of module M00008. Alternatively: beta-D-Glucose 6-phosphate + NAD+ <=> D-Glucono-1,5-lactone 6-phosphate + NADH + H+ (R10907, EC 1.1.1.363). Catalysed by glucose-6-phosphate 1-dehydrogenase: zwf, JWV26_09440.
2) D-Glucono-1,5-lactone 6-phosphate => 6-Phospho-D-gluconate. Reaction R02035 (pgl), as in step 2 of module M00008.
3) 6-Phospho-D-gluconate => D-Ribulose 5-phosphate. Reaction R01528 or R10221. No gene is listed for this step.
4) D-Ribulose 5-phosphate <=> D-Xylulose 5-phosphate. Reaction R01529 (rpe), as in step 4 of module M00007.
5) From the product of step 3: D-Ribulose 5-phosphate <=> D-Ribose 5-phosphate. Reaction R01056 (rpiA), as in step 5 of module M00007.
6) D-Ribose 5-phosphate + D-Xylulose 5-phosphate <=> Sedoheptulose 7-phosphate + D-Glyceraldehyde 3-phosphate. Reaction R01641 (tkt, JWV26_18955, JWV26_18960), as in step 3 of module M00007.
7) Sedoheptulose 7-phosphate + D-Glyceraldehyde 3-phosphate <=> D-Erythrose 4-phosphate + D-Fructose 6-phosphate. Reaction R08575 (tal), as in step 2 of module M00007.
8) D-Erythrose 4-phosphate + D-Xylulose 5-phosphate <=> D-Fructose 6-phosphate + D-Glyceraldehyde 3-phosphate. Reaction R01067 (tkt, JWV26_18955, JWV26_18960), as in step 1 of module M00007.
9) D-Fructose 6-phosphate <=> alpha-D-Glucose 6-phosphate. alpha-D-Glucose 6-phosphate <=> D-Fructose 6-phosphate (R13199, EC 5.3.1.9). Catalysed by glucose-6-phosphate isomerase: pgi (JWV26_05005).
10) alpha-D-Glucose 6-phosphate <=> beta-D-Glucose 6-phosphate (R02739, EC 5.3.1.9). Catalysed by glucose-6-phosphate isomerase: pgi.

[Formaldehyde assimilation, serine pathway (module M00346, partly present)]
1) Glycine => L-Serine. 5,10-Methylenetetrahydrofolate + Glycine + H2O <=> Tetrahydrofolate + L-Serine (R00945, EC 2.1.2.1). Catalysed by glycine hydroxymethyltransferase: JWV26_07695, JWV26_14730, JWV26_17310.
2) L-Serine => Hydroxypyruvate. Reaction R00588. No gene is listed for this step.
3) Hydroxypyruvate => D-Glycerate. D-Glycerate + NAD+ <=> Hydroxypyruvate + NADH + H+ (R01388, EC 1.1.1.29). Catalysed by glycerate dehydrogenase: JWV26_05345.
4) D-Glycerate => 2-Phospho-D-glycerate. D-Glycerate + ATP <=> 2-Phospho-D-glycerate + ADP (R08572, EC 2.7.1.165). Catalysed by glycerate 2-kinase: JWV26_00780.
5) 2-Phospho-D-glycerate <=> Phosphoenolpyruvate. Reaction R00658 (eno), as in step 5 of module M00002.
6) Phosphoenolpyruvate => Oxaloacetate. Orthophosphate + Oxaloacetate <=> H2O + Phosphoenolpyruvate + CO2 (R00345, EC 4.1.1.31). Catalysed by phosphoenolpyruvate carboxylase: ppc (JWV26_03905).
7) Oxaloacetate <=> (S)-Malate. Reaction R00342. No gene is listed for this step.
8) (S)-Malate => L-Malyl-CoA. Reaction R01256. No gene is listed for this step.
9) L-Malyl-CoA <=> Glyoxylate. Reaction R00473. No gene is listed for this step.
10) Glyoxylate => Glycine. Reaction R00588. No gene is listed for this step.

[Glyoxylate cycle (module M00012, partly present)]
1) Acetyl-CoA + Oxaloacetate <=> Citrate. Reaction R00351 (gltA, JWV26_24110, prpC), as in step 1 of module M00009.
2) Citrate => cis-Aconitate. Reaction R01325 (acnB, acnA), as in step 2 of module M00009.
3) cis-Aconitate => Isocitrate. Reaction R01900 (acnB, acnA), as in step 2 of module M00009.
4) Isocitrate => Glyoxylate. Isocitrate <=> Succinate + Glyoxylate (R00479, EC 4.1.3.1). Catalysed by isocitrate/methylisocitrate lyase: JWV26_21575.
5) Acetyl-CoA + Glyoxylate <=> (S)-Malate. (S)-Malate + CoA <=> Acetyl-CoA + H2O + Glyoxylate (R00472, EC 2.3.3.9). Catalysed by malate synthase: JWV26_07530, JWV26_11210.
6) (S)-Malate <=> Oxaloacetate. Reaction R00342. No gene is listed for this step.

[Further reactions]
Acetyl-CoA => Malonyl-CoA. ATP + Acetyl-CoA + HCO3- <=> ADP + Orthophosphate + Malonyl-CoA (R00742, EC 6.4.1.2). Catalysed by acetyl-CoA carboxylase, biotin carboxylase subunit: accC (JWV26_14470); acetyl-CoA carboxylase carboxyl transferase subunit alpha: JWV26_02130; acetyl-CoA carboxylase carboxyl transferase subunit beta: JWV26_20425; acetyl-CoA carboxylase biotin carboxyl carrier protein: JWV26_14475.
3-Hydroxypropionyl-CoA => Propenoyl-CoA. 3-Hydroxypropionyl-CoA <=> Propenoyl-CoA + H2O (R03045, EC 4.2.1.17). Catalysed by 3-hydroxyacyl-CoA dehydrogenase / enoyl-CoA hydratase / 3-hydroxybutyryl-CoA epimerase: JWV26_21055; 3-hydroxyacyl-CoA dehydrogenase / enoyl-CoA hydratase / 3-hydroxybutyryl-CoA epimerase / enoyl-CoA isomerase: fadB (JWV26_18560).
Crotonoyl-CoA <=> (S)-3-Hydroxybutanoyl-CoA. (S)-3-Hydroxybutanoyl-CoA <=> Crotonoyl-CoA + H2O (R03026, EC 4.2.1.17). Catalysed by 3-hydroxyacyl-CoA dehydrogenase / enoyl-CoA hydratase / 3-hydroxybutyryl-CoA epimerase: JWV26_21055; 3-hydroxyacyl-CoA dehydrogenase / enoyl-CoA hydratase / 3-hydroxybutyryl-CoA epimerase / enoyl-CoA isomerase: fadB.
(S)-3-Hydroxybutanoyl-CoA <=> Acetoacetyl-CoA. (S)-3-Hydroxybutanoyl-CoA + NAD+ <=> Acetoacetyl-CoA + NADH + H+ (R01975, EC 1.1.1.35). Catalysed by 3-hydroxyacyl-CoA dehydrogenase / enoyl-CoA hydratase / 3-hydroxybutyryl-CoA epimerase: JWV26_21055; 3-hydroxyacyl-CoA dehydrogenase / enoyl-CoA hydratase / 3-hydroxybutyryl-CoA epimerase / enoyl-CoA isomerase: fadB; 3-hydroxyacyl-CoA dehydrogenase: JWV26_24185.
Acetoacetyl-CoA <=> Acetyl-CoA. 2 Acetyl-CoA <=> CoA + Acetoacetyl-CoA (R00238, EC 2.3.1.9). Catalysed by acetyl-CoA C-acetyltransferase: JWV26_05335, JWV26_06150, JWV26_14635, JWV26_16430, JWV26_21050, JWV26_23410.
Pyruvate => Phosphoenolpyruvate. ATP + Pyruvate + H2O <=> AMP + Phosphoenolpyruvate + Orthophosphate (R00199, EC 2.7.9.2). Catalysed by pyruvate, water dikinase: ppsA (JWV26_22695).
(R)-3-Hydroxybutanoyl-CoA <=> Crotonoyl-CoA. (R)-3-Hydroxybutanoyl-CoA <=> Crotonoyl-CoA + H2O (R03027, EC 4.2.1.55). Catalysed by 3-hydroxybutyryl-CoA dehydratase: JWV26_18130.
Pyruvate => Oxaloacetate. ATP + Pyruvate + HCO3- <=> ADP + Orthophosphate + Oxaloacetate (R00344, EC 6.4.1.1). Catalysed by pyruvate carboxylase subunit A: JWV26_09405; pyruvate carboxylase subunit B: oadA (JWV26_09400).
alpha-D-Glucose => alpha-D-Glucose 6-phosphate. ATP + alpha-D-Glucose <=> ADP + alpha-D-Glucose 6-phosphate (R01786, EC 2.7.1.2). Catalysed by glucokinase: JWV26_02470.
Hydrogen peroxide => Oxygen. 2 Hydrogen peroxide <=> Oxygen + 2 H2O (R00009, EC 1.11.1.6). Catalysed by catalase: JWV26_04640, katE (JWV26_22270).
Acetate => Acetyl-CoA. ATP + Acetate + CoA <=> AMP + Diphosphate + Acetyl-CoA (R00235, EC 6.2.1.1). Catalysed by acetyl-CoA synthetase: acs (JWV26_02605), acs (JWV26_05020).
10-Formyltetrahydrofolate => 5,10-Methenyltetrahydrofolate. 5,10-Methenyltetrahydrofolate + H2O <=> 10-Formyltetrahydrofolate + H+ (R01655, EC 3.5.4.9). Catalysed by methylenetetrahydrofolate dehydrogenase (NADP+) / methenyltetrahydrofolate cyclohydrolase: folD (JWV26_23350).
5,10-Methenyltetrahydrofolate => 5,10-Methylenetetrahydrofolate. 5,10-Methylenetetrahydrofolate + NADP+ <=> 5,10-Methenyltetrahydrofolate + NADPH (R01220, EC 1.5.1.5). Catalysed by methylenetetrahydrofolate dehydrogenase (NADP+) / methenyltetrahydrofolate cyclohydrolase: folD.
5,10-Methylenetetrahydrofolate => 5-Methyltetrahydrofolate. 5-Methyltetrahydrofolate + NAD+ <=> 5,10-Methylenetetrahydrofolate + NADH + H+ (R07168, EC 1.5.1.54). Catalysed by methylenetetrahydrofolate reductase (NADH): metF (JWV26_12825).
Propanoyl-CoA => Propenoyl-CoA. Electron-transferring flavoprotein + Propanoyl-CoA <=> Reduced electron-transferring flavoprotein + Propenoyl-CoA (R04432, EC 1.3.8.1). Catalysed by butyryl-CoA dehydrogenase: JWV26_23405.
3-Oxopropanoate => Acetyl-CoA. 3-Oxopropanoate + CoA + NAD+ <=> Acetyl-CoA + CO2 + NADH + H+ (R00705, EC 1.2.1.18, 1.2.1.27). Catalysed by malonate-semialdehyde dehydrogenase (acetylating) / methylmalonate-semialdehyde dehydrogenase: JWV26_05510, JWV26_17515.
3-Oxopropanoate => Acetyl-CoA. 3-Oxopropanoate + CoA + NADP+ <=> Acetyl-CoA + CO2 + NADPH + H+ (R00706, EC 1.2.1.18). Catalysed by malonate-semialdehyde dehydrogenase (acetylating) / methylmalonate-semialdehyde dehydrogenase: JWV26_05510, JWV26_17515.
Oxaloacetate => Phosphoenolpyruvate. ATP + Oxaloacetate <=> ADP + Phosphoenolpyruvate + CO2 (R00341, EC 4.1.1.49). Catalysed by phosphoenolpyruvate carboxykinase (ATP): JWV26_12580.
(S)-Malate <=> Pyruvate + CO2. (S)-Malate + NADP+ <=> Pyruvate + CO2 + NADPH + H+ (R00216, EC 1.1.1.40). Catalysed by malate dehydrogenase (oxaloacetate-decarboxylating)(NADP+): JWV26_13345.
D-Ribose 5-phosphate <=> 5-Phospho-alpha-D-ribose 1-diphosphate. ATP + D-Ribose 5-phosphate <=> AMP + 5-Phospho-alpha-D-ribose 1-diphosphate (R01049, EC 2.7.6.1). Catalysed by ribose-phosphate pyrophosphokinase: JWV26_16050.
Pyruvate => Acetyl-CoA. Pyruvate + CoA + NAD+ <=> Acetyl-CoA + CO2 + NADH + H+ (R00209, EC 1.2.1.104). Catalysed by pyruvate dehydrogenase E1 component: aceE (JWV26_13705); dihydrolipoyl dehydrogenase: lpdA; pyruvate dehydrogenase E2 component (dihydrolipoyllysine-residue acetyltransferase): aceF (JWV26_13700).
Butanoyl-CoA => Crotonoyl-CoA. Butanoyl-CoA + FAD <=> FADH2 + Crotonoyl-CoA (R01175, EC 1.3.8.1). Catalysed by butyryl-CoA dehydrogenase: JWV26_23405.
2-Oxoglutarate => Succinyl-CoA. 2-Oxoglutarate + CoA + NAD+ <=> Succinyl-CoA + CO2 + NADH + H+ (R08549, EC 1.2.1.105). Catalysed by 2-oxoglutarate dehydrogenase E1 component: JWV26_23045; dihydrolipoyl dehydrogenase: lpdA; 2-oxoglutarate dehydrogenase E2 component (dihydrolipoamide succinyltransferase): odhB.
alpha-D-Glucose 6-phosphate <=> beta-D-Fructose 6-phosphate (R02740, EC 5.3.1.9). Catalysed by glucose-6-phosphate isomerase: pgi.
L-Serine => Ammonia + Pyruvate. L-Serine <=> Pyruvate + Ammonia (R00220, EC 4.3.1.17, 4.3.1.19). Catalysed by L-serine dehydratase: JWV26_09675; threonine dehydratase: JWV26_05850, ilvA (JWV26_08105), eutB (JWV26_10510).
Ammonia => Carbamoyl phosphate. ATP + Ammonia + HCO3- <=> ADP + Carbamoyl phosphate + H2O (R00150, EC 2.7.2.2). Catalysed by carbamate kinase: arcC (JWV26_16255).
Formaldehyde => Formate. S-Formylglutathione + H2O <=> Formate + Glutathione (R00527, EC 3.1.2.12). Catalysed by S-formylglutathione hydrolase: fghA (JWV26_02080).
Formaldehyde => Formate. Formaldehyde + NAD+ + H2O <=> Formate + NADH + H+ (R00604, EC 1.2.1.46). Catalysed by glutathione-independent formaldehyde dehydrogenase: fdhA (JWV26_07665).
Formaldehyde => Formate. S-(Hydroxymethyl)glutathione + NAD+ <=> S-Formylglutathione + NADH + H+ (R06983, EC 1.1.1.284). Catalysed by S-(hydroxymethyl)glutathione dehydrogenase / alcohol dehydrogenase: JWV26_02085.
Formamide => Formate + Ammonia. Formamide + H2O <=> Formate + Ammonia (R00524, EC 3.5.1.49). Catalysed by formamidase: JWV26_14960.
D-Glucono-1,5-lactone => D-Gluconic acid. D-Glucono-1,5-lactone + H2O <=> D-Gluconic acid (R01519, EC 3.1.1.17). Catalysed by gluconolactonase: JWV26_02860.

[Modules complete in this genome]
Serine biosynthesis, glycerate-3P => serine (M00020)
Cysteine biosynthesis, serine => cysteine (M00021)
Citrate cycle, first carbon oxidation, oxaloacetate => 2-oxoglutarate (M00010)
Citrate cycle, second carbon oxidation, 2-oxoglutarate => oxaloacetate (M00011)
Glycolysis, core module involving three-carbon compounds (M00002)
PRPP biosynthesis, ribose-5P => PRPP (M00005)
Pentose phosphate pathway, non-oxidative phase, fructose-6P => ribose-5P (M00007)
Entner-Doudoroff pathway, glucose-6P => glyceraldehyde-3P + pyruvate (M00008)
Citrate cycle (TCA cycle, Krebs cycle) (M00009)
Glycine cleavage system (M00621)
Phosphate acetyltransferase-acetate kinase pathway, acetyl-CoA => acetate (M00579)
Pyruvate oxidation, pyruvate => acetyl-CoA (M00307)
Methylcitrate cycle (M00982)
